Glycine, serine, alanine, and threonine metabolism in Enterococcus faecalis DAPTO 512
Subsystem of AGORA2 Enterococcus faecalis DAPTO 512, a genome-scale metabolic model of Enterococcus faecalis DAPTO 512, version 2.01. It holds 13 reactions and 18 genes.

- L-aspartate + ATP → 4-Phospho-L-aspartate + ADP in the cytosol. aspartate kinase, irreversible, encoded by 749489.3.624.peg.
- L-Aspartate 4-semialdehyde + NADP+ + phosphate ⇌ 4-Phospho-L-aspartate + H+ + NADPH in the cytosol. aspartate-semialdehyde dehydrogenase (EC 1.2.1.11), encoded by 749489.3.1416_2.peg or 749489.3.1417_2.peg.
- Choline + NAD+ → betaine aldehyde + H+ + NADH in the cytosol. choline dehydrogenase (EC 1.1.1.-, 1.1.1.1), encoded by WP_002360997.1 or HMPREF9492_RS10090 or WP_002369360.1 or HMPREF9492_RS13015 or HMPREF9492_RS13910.
- Hydrogen sulfide + L-serine → L-cysteine + H2O in the cytosol. L-Serine hydro-lyase (adding homocysteine), encoded by HMPREF9492_RS06890.
- S-Aminomethyldihydrolipoylprotein + 5,6,7,8-Tetrahydrofolate → Dihydrolipolprotein + 5,10-Methylenetetrahydrofolate + Ammonium in the cytosol. glycine cleavage complex (EC 2.1.2.10), encoded by (unknown gene and HMPREF9492_RS14300) or (WP_002369276.1 or HMPREF9492_RS13700).
- Dihydrolipolprotein + NAD+ → H+ + Lipoylprotein + NADH in the cytosol. glycine-cleavage complex (EC 1.8.1.4), encoded by (HMPREF9492_RS14300 and unknown genes and HMPREF9492_RS14300 and unknown gene).
- L-serine + 5,6,7,8-Tetrahydrofolate → Glycine + H2O + 5,10-Methylenetetrahydrofolate in the cytosol. glycine hydroxymethyltransferase, encoded by 749489.3.2118.peg.
- L-homoserine + NAD+ ⇌ L-Aspartate 4-semialdehyde + H+ + NADH in the cytosol. homoserine dehydrogenase (NADH) (EC 1.1.1.3), encoded by 749489.3.427.peg.
- L-homoserine + NADP+ ⇌ L-Aspartate 4-semialdehyde + H+ + NADPH in the cytosol. homoserine dehydrogenase (NADPH) (EC 1.1.1.3), encoded by 749489.3.427.peg.
- ATP + L-homoserine → ADP + H+ + O-phosphonato-L-homoserine(2-) in the cytosol. homoserine kinase (EC 2.7.1.39), encoded by 749489.3.429_6.peg.
- H2O + O-phosphonato-L-homoserine(2-) → phosphate + L-threonine in the cytosol. Threonine Synthase (EC 4.2.3.1), encoded by 749489.3.428.peg.
- 3-Phospho-D-glycerate + NAD+ ⇌ 3-phosphonatooxypyruvate(3-) + H+ + NADH in the cytosol. 3-Phospho-D-glycerateNAD+ 2-oxidoreductase (EC 1.1.1.95), encoded by 749489.3.954.peg.
- Pyruvate + L-serine ⇌ L-alanine + 3-hydroxypyruvate in the cytosol. serine-pyruvate aminotransferase (EC 2.6.1.51), encoded by HMPREF9492_RS17325 and HMPREF9492_RS17325.

Genes: 749489.3.1416_2.peg, 749489.3.1417_2.peg, 749489.3.624.peg, WP_002360997.1, HMPREF9492_RS10090, WP_002369360.1, HMPREF9492_RS13015, HMPREF9492_RS13910, HMPREF9492_RS06890, HMPREF9492_RS14300, WP_002369276.1, HMPREF9492_RS13700, 749489.3.2118.peg, 749489.3.427.peg, 749489.3.429_6.peg, 749489.3.954.peg, HMPREF9492_RS17325, 749489.3.428.peg